Quorum sensing - Peptoniphilus sp. GNH
KEGG pathway amei02024
Organism: Peptoniphilus sp. GNH (Prokaryotes > Bacteria > other Bacillota > Peptoniphilus)
The steps and any description are KEGG's general ones. This genome's genes are matched to them by orthology.
Class: Cellular Processes > Cellular community - prokaryotes

Quorum sensing (QS) is a regulatory system that allows bacteria to share information about cell density and adjust gene expression accordingly. All QS bacteria produce and release chemical signal molecules called autoinducers (AIs) that increase in concentration as a function of cell density. The most commonly studied AIs belong to one of the following three categories: acylated homoserine lactones, also referred to as AI-1, used by Gram-negative bacteria; peptide signals, used by Gram-positive bacteria; and AI-2, used by both Gram-negative and Gram-positive bacteria. QS can be divided into at least 4 steps: production of AIs by the bacterial cell; release of AIs, either actively or passively, into the surrounding environment; recognition of AIs by specific receptors; and leading to changes in gene regulation once they exceed a threshold concentration. The processes controlled by QS include virulence, competence, conjugation, antibiotic production, motility, sporulation, and biofilm formation.

## Interactions and regulation (reference wiring, genes placed by orthology)
  LV469_00810 [nisK] activates LV469_00815 [nisR] by phosphorylation.
  LV469_00815 [nisR] induces expression of LV469_00810 [nisK], LV469_00815 [nisR], LV469_00830 [nisF], LV469_00825 [nisE]/LV469_00960 [nisE] and LV469_00820 [nisG].

## Genes
  LV469_02650: ABC transporter substrate-binding protein [K01999]
  LV469_02645: branched-chain amino acid ABC transporter permease [K01997]
  LV469_02640: branched-chain amino acid ABC transporter permease [K01998]
  LV469_02635: ABC transporter ATP-binding protein [K01995]
  LV469_02630: ABC transporter ATP-binding protein [K01996]
  LV469_05595: peptide ABC transporter substrate-binding protein [K15580]
  LV469_05615: ABC transporter permease [K15581]
  LV469_05610: ABC transporter permease [K15582]
  LV469_05605: ABC transporter ATP-binding protein [K15583]
  LV469_05600: ABC transporter ATP-binding protein [K10823]
  LV469_07380: ATP-binding cassette domain-containing protein [K10823]
  LV469_04125: ABC transporter substrate-binding protein [K02035]
  LV469_07360: ABC transporter substrate-binding protein [K02035]
  LV469_08450: oligopeptide ABC transporter substrate-binding protein [K02035]
  LV469_04120: ABC transporter permease [K02033]
  LV469_07365: ABC transporter permease [K02033]
  LV469_08440: ABC transporter permease [K02033]
  LV469_04115: ABC transporter permease [K02034]
  LV469_07370: ABC transporter permease [K02034]
  LV469_08445: ABC transporter permease [K02034]
  LV469_04110: ABC transporter ATP-binding protein [K02031]
  LV469_08430: ABC transporter ATP-binding protein [K02031]
  LV469_04105: ATP-binding cassette domain-containing protein [K02032]
  LV469_08435: ATP-binding cassette domain-containing protein [K02032]
  LV469_06775: YidC/Oxa1 family membrane protein insertase [K03217]
  secE (LV469_03990): preprotein translocase subunit SecE [K03073]
  secG (LV469_06240): preprotein translocase subunit SecG [K03075]
  secY (LV469_07540): preprotein translocase subunit SecY [K03076]
  yajC (LV469_02230): preprotein translocase subunit YajC [K03210]
  secA (LV469_08325): preprotein translocase subunit SecA [K03070; EC 7.4.2.8]
  ftsY (LV469_02570): signal recognition particle-docking protein FtsY [K03110]
  ffh (LV469_01885): signal recognition particle protein [K03106; EC 3.6.5.4]
  LV469_00810: HAMP domain-containing histidine kinase [K20487; EC 2.7.13.3]
  LV469_00815: response regulator transcription factor [K20488]
  LV469_00830: lantibiotic protection ABC transporter ATP-binding protein [K20490]
  LV469_00825: lantibiotic immunity ABC transporter MutE/EpiE family permease subunit [K20491]
  LV469_00960: ABC transporter permease [K20491]
  LV469_00820: lantibiotic immunity ABC transporter MutG family permease subunit [K20492]
